EMBL GEMs Anaerostipes hadrus BPB5: Glycerophospholipid metabolism
Organism: Anaerostipes hadrus BPB5
93 reactions and 15 genes.
The model file names no subsystems; reactions are grouped by the subsystem or pathway that their identifiers have in BiGG, VMH, KEGG or MetaCyc, so a group may be only a fragment of its pathway.

1. 2-acyl-glycerophospho-ethanolamine acyltransferase (n-C14:1) (2AGPEAT141)
   2-Acyl-sn-glycero-3-phosphoethanolamine (n-C14:1) + ATP + Tetradecenoate (n-C14:1) -> AMP + Phosphatidylethanolamine (ditetradec-7-enoyl, n-C14:1) + Diphosphate  (cytosol)

2. Aldose reductase (acetol) (ALR4x)
   Acetol + H+ + NADH -> (R)-Propane-1,2-diol + NAD+  (cytosol)
   Genes: WP_077325760.1

3. Glycerophosphodiester phosphodiesterase (Glycerophosphoglycerol) (GPDDA4), EC 3.1.4.46
   Glycerophosphoglycerol + H2O -> Glycerol + Glycerol 3-phosphate + H+  (cytosol)
   Genes: WP_077325852.1

4. Glycerol-3-phosphate acyltransferase (C12:0) (G3PAT120), EC 2.3.1.15
   Dodecanoyl-ACP (n-C12:0ACP) + Glycerol 3-phosphate -> 1-dodecanoyl-sn-glycerol 3-phosphate + Acyl carrier protein  (cytosol)
   Genes: plsX [WP_008391605_1]

5. 1-tetradecanoyl-sn-glycerol 3-phosphate O-acyltransferase (n-C12:0) (AGPAT120), EC 2.3.1.51
   1-dodecanoyl-sn-glycerol 3-phosphate + Dodecanoyl-ACP (n-C12:0ACP) -> Acyl carrier protein + 1,2-didodecanoyl-sn-glycerol 3-phosphate  (cytosol)
   Genes: WP_008394136.1

6. CDP-diacylglycerol synthetase (n-C12:0) (DASYN120), EC 2.7.7.41
   CTP + H+ + 1,2-didodecanoyl-sn-glycerol 3-phosphate -> CDP-1,2-didodecanoylglycerol + Diphosphate  (cytosol)
   Genes: WP_008392776.1 or WP_009265413.1

7. Phosphatidylglycerol synthase (n-C12:0) (PGSA120), EC 2.7.8.5
   CDP-1,2-didodecanoylglycerol + Glycerol 3-phosphate -> CMP + H+ + Phosphatidylglycerophosphate (didodecanoyl, n-C12:0)  (cytosol)
   Genes: pgsA [WP_008392950_1]

8. Phosphatidylglycerol phosphate phosphatase (n-C14:0) (PGPP120), EC 3.1.3.27
   H2O + Phosphatidylglycerophosphate (didodecanoyl, n-C12:0) -> Phosphatidylglycerol (didodecanoyl, n-C12:0) + Phosphate  (cytosol)

9. Phosphatidylserine syntase (n-C12:0) (PSSA120), EC 2.7.8.8
   CDP-1,2-didodecanoylglycerol + L-Serine -> CMP + H+ + Phosphatidylserine (didodecanoyl, n-C12:0)  (cytosol)
   Genes: RBI15_RS10010 [WP_008391894_1]

10. Phosphatidylserine decarboxylase (n-C12:0) (PSD120), EC 4.1.1.65
   H+ + Phosphatidylserine (didodecanoyl, n-C12:0) -> CO2 + Phosphatidylethanolamine (didodecanoyl, n-C12:0)  (cytosol)
   Genes: WP_077326988.1

11. Glycerol-3-phosphate acyltransferase (C14:0) (G3PAT140), EC 2.3.1.15
   Glycerol 3-phosphate + Myristoyl-ACP (n-C14:0ACP) -> 1-tetradecanoyl-sn-glycerol 3-phosphate + Acyl carrier protein  (cytosol)
   Genes: plsX [WP_008391605_1]

12. 1-tetradecanoyl-sn-glycerol 3-phosphate O-acyltransferase (n-C14:0) (AGPAT140), EC 2.3.1.51
   1-tetradecanoyl-sn-glycerol 3-phosphate + Myristoyl-ACP (n-C14:0ACP) -> Acyl carrier protein + 1,2-ditetradecanoyl-sn-glycerol 3-phosphate  (cytosol)
   Genes: WP_008394136.1

13. CDP-diacylglycerol synthetase (n-C14:0) (DASYN140), EC 2.7.7.41
   CTP + H+ + 1,2-ditetradecanoyl-sn-glycerol 3-phosphate -> CDP-1,2-ditetradecanoylglycerol + Diphosphate  (cytosol)
   Genes: WP_008392776.1 or WP_009265413.1

14. Phosphatidylglycerol synthase (n-C14:0) (PGSA140)
   CDP-1,2-ditetradecanoylglycerol + Glycerol 3-phosphate -> CMP + H+ + Phosphatidylglycerophosphate (ditetradecanoyl, n-C14:0)  (cytosol)
   Genes: pgsA [WP_008392950_1]

15. Phosphatidylglycerol phosphate phosphatase (n-C14:0) (PGPP140)
   H2O + Phosphatidylglycerophosphate (ditetradecanoyl, n-C14:0) -> Phosphatidylglycerol (ditetradecanoyl, n-C14:0) + Phosphate  (cytosol)

16. Phosphatidylserine syntase (n-C14:0) (PSSA140)
   CDP-1,2-ditetradecanoylglycerol + L-Serine -> CMP + H+ + Phosphatidylserine (ditetradecanoyl, n-C14:0)  (cytosol)
   Genes: RBI15_RS10010 [WP_008391894_1]

17. Phosphatidylserine decarboxylase (n-C14:0) (PSD140)
   H+ + Phosphatidylserine (ditetradecanoyl, n-C14:0) -> CO2 + Phosphatidylethanolamine (ditetradecanoyl, n-C14:0)  (cytosol)
   Genes: WP_077326988.1

18. Glycerol-3-phosphate acyltransferase (C16:0) (G3PAT160), EC 2.3.1.15
   Glycerol 3-phosphate + Palmitoyl-ACP (n-C16:0ACP) -> 1-hexadecanoyl-sn-glycerol 3-phosphate + Acyl carrier protein  (cytosol)
   Genes: plsX [WP_008391605_1]

19. 1-hexadecanoyl-sn-glycerol 3-phosphate O-acyltransferase (n-C16:0) (AGPAT160), EC 2.3.1.51
   1-hexadecanoyl-sn-glycerol 3-phosphate + Palmitoyl-ACP (n-C16:0ACP) -> Acyl carrier protein + 1,2-dihexadecanoyl-sn-glycerol 3-phosphate  (cytosol)
   Genes: WP_008394136.1

20. CDP-diacylglycerol synthetase (n-C16:0) (DASYN160), EC 2.7.7.41
   CTP + H+ + 1,2-dihexadecanoyl-sn-glycerol 3-phosphate -> CDP-1,2-dihexadecanoylglycerol + Diphosphate  (cytosol)
   Genes: WP_008392776.1 or WP_009265413.1

21. Phosphatidylglycerol synthase (n-C16:0) (PGSA160), EC 2.7.8.5
   CDP-1,2-dihexadecanoylglycerol + Glycerol 3-phosphate -> CMP + H+ + Phosphatidylglycerophosphate (dihexadecanoyl, n-C16:0)  (cytosol)
   Genes: pgsA [WP_008392950_1]

22. Phosphatidylglycerol phosphate phosphatase (n-C16:0) (PGPP160), EC 3.1.3.27
   H2O + Phosphatidylglycerophosphate (dihexadecanoyl, n-C16:0) -> Phosphatidylglycerol (dihexadecanoyl, n-C16:0) + Phosphate  (cytosol)

23. Phosphatidylserine syntase (n-C16:0) (PSSA160), EC 2.7.8.8
   CDP-1,2-dihexadecanoylglycerol + L-Serine -> CMP + H+ + Phosphatidylserine (dihexadecanoyl, n-C16:0)  (cytosol)
   Genes: RBI15_RS10010 [WP_008391894_1]

24. Phosphatidylserine decarboxylase (n-C16:0) (PSD160), EC 4.1.1.65
   H+ + Phosphatidylserine (dihexadecanoyl, n-C16:0) -> CO2 + Phosphatidylethanolamine (dihexadecanoyl, n-C16:0)  (cytosol)
   Genes: WP_077326988.1

25. Glycerol-3-phosphate acyltransferase (C16:1) (G3PAT161), EC 2.3.1.15
   Glycerol 3-phosphate + Cis-hexadec-9-enoyl-[acyl-carrier protein] (n-C16:1) -> 1-hexadec-9-enoyl-sn-glycerol 3-phosphate + Acyl carrier protein  (cytosol)
   Genes: plsX [WP_008391605_1]

26. 1-hexadec-7-enoyl-sn-glycerol 3-phosphate O-acyltransferase (n-C16:1) (AGPAT161), EC 2.3.1.51
   1-hexadec-9-enoyl-sn-glycerol 3-phosphate + Cis-hexadec-9-enoyl-[acyl-carrier protein] (n-C16:1) -> Acyl carrier protein + 1,2-dihexadec-9-enoyl-sn-glycerol 3-phosphate  (cytosol)
   Genes: WP_008394136.1

27. CDP-diacylglycerol synthetase (n-C16:1) (DASYN161), EC 2.7.7.41
   CTP + H+ + 1,2-dihexadec-9-enoyl-sn-glycerol 3-phosphate -> CDP-1,2-dihexadec-9-enoylglycerol + Diphosphate  (cytosol)
   Genes: WP_008392776.1 or WP_009265413.1

28. Phosphatidylglycerol synthase (n-C16:1) (PGSA161), EC 2.7.8.5
   CDP-1,2-dihexadec-9-enoylglycerol + Glycerol 3-phosphate -> CMP + H+ + Phosphatidylglycerophosphate (dihexadec-9-enoyl, n-C16:1)  (cytosol)
   Genes: pgsA [WP_008392950_1]

29. Phosphatidylserine syntase (n-C16:1) (PSSA161), EC 2.7.8.8
   CDP-1,2-dihexadec-9-enoylglycerol + L-Serine -> CMP + H+ + Phosphatidylserine (dihexadec-9-enoyl, n-C16:1)  (cytosol)
   Genes: RBI15_RS10010 [WP_008391894_1]

30. Phosphatidylserine decarboxylase (n-C16:1) (PSD161), EC 4.1.1.65
   H+ + Phosphatidylserine (dihexadec-9-enoyl, n-C16:1) -> CO2 + Phosphatidylethanolamine (dihexadec-9enoyl, n-C16:1)  (cytosol)
   Genes: WP_077326988.1

31. Glycerol-3-phosphate acyltransferase (C18:0) (G3PAT180), EC 2.3.1.15
   Glycerol 3-phosphate + Octadecanoyl-ACP (n-C18:0ACP) -> 1-octadecanoyl-sn-glycerol 3-phosphate + Acyl carrier protein  (cytosol)
   Genes: plsX [WP_008391605_1]

32. 1-octadecanoyl-sn-glycerol 3-phosphate O-acyltransferase (n-C18:0) (AGPAT180), EC 2.3.1.51
   1-octadecanoyl-sn-glycerol 3-phosphate + Octadecanoyl-ACP (n-C18:0ACP) -> Acyl carrier protein + 1,2-dioctadecanoyl-sn-glycerol 3-phosphate  (cytosol)
   Genes: WP_008394136.1

33. CDP-diacylglycerol synthetase (n-C18:0) (DASYN180), EC 2.7.7.41
   CTP + H+ + 1,2-dioctadecanoyl-sn-glycerol 3-phosphate -> CDP-1,2-dioctadecanoylglycerol + Diphosphate  (cytosol)
   Genes: WP_008392776.1 or WP_009265413.1

34. Phosphatidylglycerol synthase (n-C18:0) (PGSA180), EC 2.7.8.5
   CDP-1,2-dioctadecanoylglycerol + Glycerol 3-phosphate -> CMP + H+ + Phosphatidylglycerophosphate (dioctadecanoyl, n-C18:0)  (cytosol)
   Genes: pgsA [WP_008392950_1]

35. Phosphatidylglycerol phosphate phosphatase (n-C18:0) (PGPP180), EC 3.1.3.27
   H2O + Phosphatidylglycerophosphate (dioctadecanoyl, n-C18:0) -> Phosphatidylglycerol (dioctadecanoyl, n-C18:0) + Phosphate  (cytosol)

36. Phosphatidylserine syntase (n-C18:0) (PSSA180), EC 2.7.8.8
   CDP-1,2-dioctadecanoylglycerol + L-Serine -> CMP + H+ + Phosphatidylserine (dioctadecanoyl, n-C18:0)  (cytosol)
   Genes: RBI15_RS10010 [WP_008391894_1]

37. Phosphatidylserine decarboxylase (n-C18:0) (PSD180), EC 4.1.1.65
   H+ + Phosphatidylserine (dioctadecanoyl, n-C18:0) -> CO2 + Phosphatidylethanolamine (dioctadecanoyl, n-C18:0)  (cytosol)
   Genes: WP_077326988.1

38. Glycerol-3-phosphate acyltransferase (C18:1) (G3PAT181), EC 2.3.1.15
   Glycerol 3-phosphate + Cis-octadec-11-enoyl-[acyl-carrier protein] (n-C18:1) -> 1-octadec-11-enoyl-sn-glycerol 3-phosphate + Acyl carrier protein  (cytosol)
   Genes: plsX [WP_008391605_1]

39. 1-octadec-7-enoyl-sn-glycerol 3-phosphate O-acyltransferase (n-C18:1) (AGPAT181), EC 2.3.1.51
   1-octadec-11-enoyl-sn-glycerol 3-phosphate + Cis-octadec-11-enoyl-[acyl-carrier protein] (n-C18:1) -> Acyl carrier protein + 1,2-dioctadec-11-enoyl-sn-glycerol 3-phosphate  (cytosol)
   Genes: WP_008394136.1

40. CDP-diacylglycerol synthetase (n-C18:1) (DASYN181), EC 2.7.7.41
   CTP + H+ + 1,2-dioctadec-11-enoyl-sn-glycerol 3-phosphate -> CDP-1,2-dioctadec-11-enoylglycerol + Diphosphate  (cytosol)
   Genes: WP_008392776.1 or WP_009265413.1

41. Phosphatidylglycerol synthase (n-C18:1) (PGSA181), EC 2.7.8.5
   CDP-1,2-dioctadec-11-enoylglycerol + Glycerol 3-phosphate -> CMP + H+ + Phosphatidylglycerophosphate (dioctadec-11-enoyl, n-C18:1)  (cytosol)
   Genes: pgsA [WP_008392950_1]

42. Phosphatidylglycerol phosphate phosphatase (n-C18:1) (PGPP181), EC 3.1.3.27
   H2O + Phosphatidylglycerophosphate (dioctadec-11-enoyl, n-C18:1) -> Phosphatidylglycerol (dioctadec-11-enoyl, n-C18:1) + Phosphate  (cytosol)

43. Phosphatidylserine syntase (n-C18:1) (PSSA181), EC 2.7.8.8
   CDP-1,2-dioctadec-11-enoylglycerol + L-Serine -> CMP + H+ + Phosphatidylserine (dioctadec-11-enoyl, n-C18:1)  (cytosol)
   Genes: RBI15_RS10010 [WP_008391894_1]

44. Phosphatidylserine decarboxylase (n-C18:1) (PSD181), EC 4.1.1.65
   H+ + Phosphatidylserine (dioctadec-11-enoyl, n-C18:1) -> CO2 + Phosphatidylethanolamine (dioctadec-11-enoyl, n-C18:1)  (cytosol)
   Genes: WP_077326988.1

45. Glycerol-3-phosphate dehydrogenase (NAD) (G3PD1), EC 1.1.1.94
   Glycerol 3-phosphate + NAD+ <-> Dihydroxyacetone phosphate + H+ + NADH  (cytosol)
   Genes: RBI15_RS05630 [WP_008393645_1] or WP_055160560.1 or WP_077326314.1

46. Lysophospholipase L2 (2-acylglycerophosphotidate, n-C16:0) (LPLIPAL2A160), EC 3.1.1.5
   2-hexadecanoyl-sn-glycerol 3-phosphate + H2O -> Glycerol 3-phosphate + 2 H+ + Hexadecanoate (n-C16:0)  (cytosol)

47. Lysophospholipase L2 (2-acylglycerophosphoethanolamine, n-C12:0) (LPLIPAL2E120)
   2-Acyl-sn-glycero-3-phosphoethanolamine (n-C12:0) + H2O -> Dodecanoate (n-C12:0) + Sn-Glycero-3-phosphoethanolamine + H+  (cytosol)

48. Glycerophosphodiester phosphodiesterase (Glycerophosphoethanolamine) (GPDDA2), EC 3.1.4.46
   Sn-Glycero-3-phosphoethanolamine + H2O -> Ethanolamine + Glycerol 3-phosphate + H+  (cytosol)
   Genes: WP_077325852.1 or WP_077326550.1

49. Lysophospholipase L2 (2-acylglycerophosphoethanolamine, n-C14:0) (LPLIPAL2E140)
   2-Acyl-sn-glycero-3-phosphoethanolamine (n-C14:0) + H2O -> Sn-Glycero-3-phosphoethanolamine + H+ + Tetradecanoate (n-C14:0)  (cytosol)

50. Lysophospholipase L2 (2-acylglycerophosphoethanolamine, n-C16:0) (LPLIPAL2E160), EC 3.1.1.5
   2-Acyl-sn-glycero-3-phosphoethanolamine (n-C16:0) + H2O -> Sn-Glycero-3-phosphoethanolamine + H+ + Hexadecanoate (n-C16:0)  (cytosol)
   Genes: WP_077326866.1

51. Lysophospholipase L2 (2-acylglycerophosphoethanolamine, n-C16:1) (LPLIPAL2E161)
   2-Acyl-sn-glycero-3-phosphoethanolamine (n-C16:1) + H2O -> Sn-Glycero-3-phosphoethanolamine + H+ + Hexadecenoate (n-C16:1)  (cytosol)

52. 2-acyl-glycerophospho-glycerol acyltransferase (n-C16:1) (2AGPGAT161)
   2-Acyl-sn-glycero-3-phosphoglycerol (n-C16:1) + ATP + Hexadecenoate (n-C16:1) -> AMP + Phosphatidylglycerol (dihexadec-9-enoyl, n-C16:1) + Diphosphate  (cytosol)

53. Lysophospholipase L2 (2-acylglycerophosphoethanolamine, n-C18:0) (LPLIPAL2E180), EC 3.1.1.5
   2-Acyl-sn-glycero-3-phosphoethanolamine (n-C18:0) + H2O -> Sn-Glycero-3-phosphoethanolamine + H+ + Octadecanoate (n-C18:0)  (cytosol)
   Genes: WP_077326866.1

54. Lysophospholipase L2 (2-acylglycerophosphoethanolamine, n-C18:1) (LPLIPAL2E181)
   2-Acyl-sn-glycero-3-phosphoethanolamine (n-C18:1) + H2O -> Sn-Glycero-3-phosphoethanolamine + H+ + Octadecenoate (n-C18:1)  (cytosol)

55. Phosphatidylglycerol phosphate phosphatase (periplasm, n-C14:0) (PGPP120pp), EC 3.1.3.27
   H2O + Phosphatidylglycerophosphate (didodecanoyl, n-C12:0) -> Phosphatidylglycerol (didodecanoyl, n-C12:0) + Phosphate  (periplasm)

56. Cardiolipin synthase (periplasmic, n-C12:0) (CLPNS120pp)
   2 Phosphatidylglycerol (didodecanoyl, n-C12:0) <-> Cardiolipin (tetradodecanoyl, n-C12:0) + Glycerol  (periplasm)
   Genes: WP_077325144.1

57. Cardiolipin hydrolase (periplasm, n-C12:0) (CLPNH120pp)
   Cardiolipin (tetradodecanoyl, n-C12:0) + H2O -> H+ + 1,2-didodecanoyl-sn-glycerol 3-phosphate + Phosphatidylglycerol (didodecanoyl, n-C12:0)  (periplasm)

58. Phospholipase A2 (phosphatidate, n-C12:0) (periplasm) (PLIPA2A120pp), EC 3.1.1.4
   H2O + 1,2-didodecanoyl-sn-glycerol 3-phosphate -> 1-dodecanoyl-sn-glycerol 3-phosphate + Dodecanoate (n-C12:0) + H+  (periplasm)

59. Lysophospholipase L1 (2-acylglycerophosphotidate, n-C12:0) (periplasm) (LPLIPAL1A120pp), EC 3.1.1.5
   1-dodecanoyl-sn-glycerol 3-phosphate + H2O -> Dodecanoate (n-C12:0) + Glycerol 3-phosphate + H+  (periplasm)

60. Cardiolipin synthase (periplasmic, n-C14:0) (CLPNS140pp)
   2 Phosphatidylglycerol (ditetradecanoyl, n-C14:0) <-> Cardiolipin (tetratetradecanoyl, n-C14:0) + Glycerol  (periplasm)
   Genes: WP_077325144.1

61. Cardiolipin hydrolase (periplasm, n-C14:0) (CLPNH140pp)
   Cardiolipin (tetratetradecanoyl, n-C14:0) + H2O -> H+ + 1,2-ditetradecanoyl-sn-glycerol 3-phosphate + Phosphatidylglycerol (ditetradecanoyl, n-C14:0)  (periplasm)

62. Phospholipase A2 (phosphatidate, n-C14:0) (periplasm) (PLIPA2A140pp), EC 3.1.1.4
   H2O + 1,2-ditetradecanoyl-sn-glycerol 3-phosphate -> 1-tetradecanoyl-sn-glycerol 3-phosphate + H+ + Tetradecanoate (n-C14:0)  (periplasm)

63. Lysophospholipase L1 (2-acylglycerophosphotidate, n-C14:0) (periplasm) (LPLIPAL1A140pp), EC 3.1.1.5
   1-tetradecanoyl-sn-glycerol 3-phosphate + H2O -> Glycerol 3-phosphate + H+ + Tetradecanoate (n-C14:0)  (periplasm)

64. Cardiolipin synthase (periplasmic, n-C16:0) (CLPNS160pp)
   2 Phosphatidylglycerol (dihexadecanoyl, n-C16:0) <-> Cardiolipin (tetrahexadecanoyl, n-C16:0) + Glycerol  (periplasm)
   Genes: WP_077325144.1

65. Cardiolipin hydrolase (periplasm, n-C16:0) (CLPNH160pp)
   Cardiolipin (tetrahexadecanoyl, n-C16:0) + H2O -> H+ + 1,2-dihexadecanoyl-sn-glycerol 3-phosphate + Phosphatidylglycerol (dihexadecanoyl, n-C16:0)  (periplasm)

66. Phospholipase A1 (phosphatidate, n-C16:0) (periplasm) (PLIPA1A160pp), EC 3.1.1.32
   H2O + 1,2-dihexadecanoyl-sn-glycerol 3-phosphate -> 2-hexadecanoyl-sn-glycerol 3-phosphate + Hexadecanoate (n-C16:0)  (periplasm)

67. Cardiolipin synthase (periplasmic, n-C16:1) (CLPNS161pp)
   2 Phosphatidylglycerol (dihexadec-9-enoyl, n-C16:1) <-> Cardiolipin (tetrahexadec-9-enoyl, n-C16:1) + Glycerol  (periplasm)
   Genes: WP_077325144.1

68. Cardiolipin hydrolase (periplasm, n-C16:1) (CLPNH161pp)
   Cardiolipin (tetrahexadec-9-enoyl, n-C16:1) + H2O -> H+ + 1,2-dihexadec-9-enoyl-sn-glycerol 3-phosphate + Phosphatidylglycerol (dihexadec-9-enoyl, n-C16:1)  (periplasm)

69. Phospholipase A2 (phosphatidate, n-C16:1) (periplasm) (PLIPA2A161pp)
   H2O + 1,2-dihexadec-9-enoyl-sn-glycerol 3-phosphate -> 1-hexadec-9-enoyl-sn-glycerol 3-phosphate + H+ + Hexadecenoate (n-C16:1)  (periplasm)

70. Lysophospholipase L1 (2-acylglycerophosphotidate, n-C16:1) (periplasm) (LPLIPAL1A161pp)
   1-hexadec-9-enoyl-sn-glycerol 3-phosphate + H2O -> Glycerol 3-phosphate + H+ + Hexadecenoate (n-C16:1)  (periplasm)

71. Phospholipase A1 (phosphatidylglycerol, n-C16:1) (periplasm) (PLIPA1G161pp)
   H2O + Phosphatidylglycerol (dihexadec-9-enoyl, n-C16:1) -> 2-Acyl-sn-glycero-3-phosphoglycerol (n-C16:1) + H+ + Hexadecenoate (n-C16:1)  (periplasm)

72. Cardiolipin synthase (periplasmic, n-C18:0) (CLPNS180pp)
   2 Phosphatidylglycerol (dioctadecanoyl, n-C18:0) <-> Cardiolipin (tetraoctadecanoyl, n-C18:0) + Glycerol  (periplasm)
   Genes: WP_077325144.1

73. Cardiolipin hydrolase (periplasm, n-C18:0) (CLPNH180pp)
   Cardiolipin (tetraoctadecanoyl, n-C18:0) + H2O -> H+ + 1,2-dioctadecanoyl-sn-glycerol 3-phosphate + Phosphatidylglycerol (dioctadecanoyl, n-C18:0)  (periplasm)

74. Phospholipase A2 (phosphatidate, n-C18:0) (periplasm) (PLIPA2A180pp), EC 3.1.1.4
   H2O + 1,2-dioctadecanoyl-sn-glycerol 3-phosphate -> 1-octadecanoyl-sn-glycerol 3-phosphate + H+ + Octadecanoate (n-C18:0)  (periplasm)

75. Lysophospholipase L1 (2-acylglycerophosphotidate, n-C18:0) (periplasm) (LPLIPAL1A180pp), EC 3.1.1.5
   1-octadecanoyl-sn-glycerol 3-phosphate + H2O -> Glycerol 3-phosphate + H+ + Octadecanoate (n-C18:0)  (periplasm)

76. Phospholipase A2 (phosphatidylglycerol, n-C18:0) (periplasm) (PLIPA2G180pp)
   H2O + Phosphatidylglycerol (dioctadecanoyl, n-C18:0) -> 1-Acyl-sn-glycero-3-phosphoglycerol (n-C18:0) + H+ + Octadecanoate (n-C18:0)  (periplasm)

77. Lysophospholipase L1 (2-acylglycerophosphoglycerol, n-C18:0) (periplasm) (LPLIPAL1G180pp)
   1-Acyl-sn-glycero-3-phosphoglycerol (n-C18:0) + H2O -> Glycerophosphoglycerol + H+ + Octadecanoate (n-C18:0)  (periplasm)

78. Cardiolipin synthase (periplasmic, n-C18:1) (CLPNS181pp)
   2 Phosphatidylglycerol (dioctadec-11-enoyl, n-C18:1) <-> Cardiolipin (tetraoctadec-11-enoyl, n-C18:1) + Glycerol  (periplasm)
   Genes: WP_077325144.1

79. Cardiolipin hydrolase (periplasm, n-C18:1) (CLPNH181pp)
   Cardiolipin (tetraoctadec-11-enoyl, n-C18:1) + H2O -> H+ + 1,2-dioctadec-11-enoyl-sn-glycerol 3-phosphate + Phosphatidylglycerol (dioctadec-11-enoyl, n-C18:1)  (periplasm)

80. Phospholipase A2 (phosphatidate, n-C18:1) (periplasm) (PLIPA2A181pp)
   H2O + 1,2-dioctadec-11-enoyl-sn-glycerol 3-phosphate -> 1-octadec-11-enoyl-sn-glycerol 3-phosphate + H+ + Octadecenoate (n-C18:1)  (periplasm)

81. Lysophospholipase L1 (2-acylglycerophosphotidate, n-C18:1) (periplasm) (LPLIPAL1A181pp)
   1-octadec-11-enoyl-sn-glycerol 3-phosphate + H2O -> Glycerol 3-phosphate + H+ + Octadecenoate (n-C18:1)  (periplasm)

82. Phosphatidylglycerol phosphate phosphatase (periplasm, n-C14:0) (PGPP140pp)
   H2O + Phosphatidylglycerophosphate (ditetradecanoyl, n-C14:0) -> Phosphatidylglycerol (ditetradecanoyl, n-C14:0) + Phosphate  (periplasm)

83. Phosphatidylglycerol phosphate phosphatase (periplasm, n-C16:1) (PGPP161pp), EC 3.1.3.27
   H2O + Phosphatidylglycerophosphate (dihexadec-9-enoyl, n-C16:1) -> Phosphatidylglycerol (dihexadec-9-enoyl, n-C16:1) + Phosphate  (periplasm)

84. Phosphatidylglycerol phosphate phosphatase (periplasm, n-C18:0) (PGPP180pp), EC 3.1.3.27
   H2O + Phosphatidylglycerophosphate (dioctadecanoyl, n-C18:0) -> Phosphatidylglycerol (dioctadecanoyl, n-C18:0) + Phosphate  (periplasm)

85. Phosphatidylglycerol phosphate phosphatase (periplasm, n-C18:1) (PGPP181pp), EC 3.1.3.27
   H2O + Phosphatidylglycerophosphate (dioctadec-11-enoyl, n-C18:1) -> Phosphatidylglycerol (dioctadec-11-enoyl, n-C18:1) + Phosphate  (periplasm)

86. Phospholipase A1 (phosphatidylethanolamine, n-C12:0) (periplasm) (PLIPA1E120pp)
   H2O + Phosphatidylethanolamine (didodecanoyl, n-C12:0) -> 2-Acyl-sn-glycero-3-phosphoethanolamine (n-C12:0) + Dodecanoate (n-C12:0) + H+  (periplasm)

87. Phospholipase A1 (phosphatidylethanolamine, n-C14:0) (periplasm) (PLIPA1E140pp)
   H2O + Phosphatidylethanolamine (ditetradecanoyl, n-C14:0) -> 2-Acyl-sn-glycero-3-phosphoethanolamine (n-C14:0) + H+ + Tetradecanoate (n-C14:0)  (periplasm)

88. Phospholipase A1 (phosphatidylethanolamine, n-C14:1) (periplasm) (PLIPA1E141pp)
   H2O + Phosphatidylethanolamine (ditetradec-7-enoyl, n-C14:1) -> 2-Acyl-sn-glycero-3-phosphoethanolamine (n-C14:1) + H+ + Tetradecenoate (n-C14:1)  (periplasm)

89. Phospholipase A1 (phosphatidylethanolamine, n-C16:0) (periplasm) (PLIPA1E160pp), EC 3.1.1.32
   H2O + Phosphatidylethanolamine (dihexadecanoyl, n-C16:0) -> 2-Acyl-sn-glycero-3-phosphoethanolamine (n-C16:0) + H+ + Hexadecanoate (n-C16:0)  (periplasm)

90. Phospholipase A1 (phosphatidylethanolamine, n-C16:1) (periplasm) (PLIPA1E161pp)
   H2O + Phosphatidylethanolamine (dihexadec-9enoyl, n-C16:1) -> 2-Acyl-sn-glycero-3-phosphoethanolamine (n-C16:1) + H+ + Hexadecenoate (n-C16:1)  (periplasm)

91. Phospholipase A1 (phosphatidylethanolamine, n-C18:0) (periplasm) (PLIPA1E180pp), EC 3.1.1.32
   H2O + Phosphatidylethanolamine (dioctadecanoyl, n-C18:0) -> 2-Acyl-sn-glycero-3-phosphoethanolamine (n-C18:0) + H+ + Octadecanoate (n-C18:0)  (periplasm)

92. Phospholipase A1 (phosphatidylethanolamine, n-C18:1) (periplasm) (PLIPA1E181pp)
   H2O + Phosphatidylethanolamine (dioctadec-11-enoyl, n-C18:1) -> 2-Acyl-sn-glycero-3-phosphoethanolamine (n-C18:1) + H+ + Octadecenoate (n-C18:1)  (periplasm)

93. Sulfite reductase (SO3R)
   5 H+ + 3 NADH + Sulfite -> 3 H2O + Hydrogen sulfide + 3 NAD+  (cytosol)